One subsystem of Escherichia coli (SysBioChalmers/MESBcourse), a genome-scale metabolic model of Escherichia coli: 5 reactions and 1 gene.

1. cytidine transport in via proton symport; reversible (periplasm)
   Cytidine [periplasm] + H+ [periplasm] <=> Cytidine [cytoplasm] + H+ [cytoplasm]

2. Indole transport via proton symport; irreversible (periplasm)
   H+ [cytoplasm] + Indole [cytoplasm] => H+ [periplasm] + Indole [periplasm]
   Genes: ECBD_3193

3. S-methylmethionine permease (periplasm)
   H+ [periplasm] + S-Methyl-L-methionine [periplasm] => H+ [cytoplasm] + S-Methyl-L-methionine [cytoplasm]

4. uridine transport in via proton symport; reversible (periplasm)
   H+ [periplasm] + Uridine [periplasm] <=> H+ [cytoplasm] + Uridine [cytoplasm]

5. Xanthosine transport via proton symport (periplasm)
   H+ [periplasm] + Xanthosine [periplasm] <=> H+ [cytoplasm] + Xanthosine [cytoplasm]

Subsystem: Inner Membrane